One subsystem of C_acetobutylicum (DriesClose/Validation-PaRMMoSaHN), a genome-scale metabolic model of an organism or community that the file does not name: 26 reactions and 7 genes.

reaction | equation | compartment | EC | gene rule | PMID
Glycerol:NAD+ oxidoreductase | NAD + Glycerol <-> H+ + NADH + D-Glyceraldehyde | cytosol | 1.1.1.1 | BCPNCO_10105 or BCPNCO_17245 or BCPNCO_19285 or BCPNCO_19935 | -
Glycerol:NADP+ oxidoreductase | NADP + Glycerol <-> H+ + NADPH + D-Glyceraldehyde | cytosol | 1.1.1.2 | BCPNCO_10105 or BCPNCO_16855 or BCPNCO_16860 or BCPNCO_17335 | -
Xylitol:NADP+ oxidoreductase | NADP + Xylitol <-> H+ + NADPH + Xylose | cytosol | 1.1.1.21, 1.1.1.139 | BCPNCO_10105 | -
L-Arabitol:NAD+ 1-oxidoreductase | NAD + L-Lyxitol <-> H+ + NADH + L-Arabinose | cytosol | 1.1.1.21, 1.1.1.139 | BCPNCO_10105 | -
L-Arabitol:NADP+ 1-oxidoreductase | NADP + L-Lyxitol <-> H+ + NADPH + L-Arabinose | cytosol | 1.1.1.21, 1.1.1.139 | BCPNCO_10105 | -
D-Glucitol:NADP+ 1-oxidoreductase | NADP + Sorbitol <-> H+ + D-Glucose + NADPH | cytosol | 1.1.1.21, 1.1.1.139 | BCPNCO_10105 | -
Propane-1,2-diol:NAD+ 1-oxidoreductase | NADP + 1,2-Propanediol <-> H+ + NADPH + Lactaldehyde | cytosol | 1.1.1.21, 1.1.1.139 | BCPNCO_10105 | -
Lactaldehyde:NAD+ 1-oxidoreductase | NAD + Lactaldehyde <-> H+ + NADH + 2-Oxopropanal | cytosol | 1.1.1.21, 1.1.1.139 | BCPNCO_10105 | -
(R)-Lactaldehyde:NAD+ oxidoreductase | NAD + D-Lactaldehyde <-> H+ + NADH + 2-Oxopropanal | cytosol | 1.1.1.78 | BCPNCO_10105 | -
Lactaldehyde:NAD+ 1-oxidoreductase | NAD + L-Lactaldehyde <-> H+ + NADH + 2-Oxopropanal | cytosol | 1.1.1.21, 1.1.1.139 | BCPNCO_10105 | -
Alditol:NAD+ 1-oxidoreductase | NAD + Alditol <-> H+ + NADH + Aldose | cytosol | 1.1.1.21, 1.1.1.139 | BCPNCO_10105 | -
Alditol:NADP+ 1-oxidoreductase | NADP + Alditol <-> H+ + NADPH + Aldose | cytosol | 1.1.1.21, 1.1.1.139 | BCPNCO_10105 | -
galactitol:NAD+ 1-oxidoreductase | H+ + NADH + Galactose <-> NAD + Dulcose | cytosol | 1.1.1.21, 1.1.1.139 | BCPNCO_10105 | -
galactitol:NADP+ 1-oxidoreductase | H+ + NADPH + Galactose <-> NADP + Dulcose | cytosol | 1.1.1.21, 1.1.1.139 | BCPNCO_10105 | -
galactitol:NAD+ 1-oxidoreductase | H+ + NADH + beta D-Galactose <-> NAD + Dulcose | cytosol | 1.1.1.21, 1.1.1.139 | BCPNCO_10105 | -
galactitol:NAD+ 1-oxidoreductase | H+ + NADH + alpha-D-Galactose <-> NAD + Dulcose | cytosol | 1.1.1.21, 1.1.1.139 | BCPNCO_10105 | -
galactitol:NADP+ 1-oxidoreductase | H+ + NADPH + beta D-Galactose <-> NADP + Dulcose | cytosol | 1.1.1.21, 1.1.1.139 | BCPNCO_10105 | -
galactitol:NADP+ 1-oxidoreductase | H+ + NADPH + alpha-D-Galactose <-> NADP + Dulcose | cytosol | 1.1.1.21, 1.1.1.139 | BCPNCO_10105 | -
xylitol:NADP+ oxidoreductase | NADP + Xylitol <-> H+ + NADPH + alpha-D-Xylose | cytosol | 1.1.1.21, 1.1.1.139 | BCPNCO_10105 | -
xylitol:NADP+ oxidoreductase | NADP + Xylitol <-> H+ + NADPH + beta-D-Xylose | cytosol | 1.1.1.21, 1.1.1.139 | BCPNCO_10105 | -
L-Arabitol:NAD+ 1-oxidoreductase | NAD + L-Lyxitol <-> H+ + NADH + beta-L-Arabinose | cytosol | 1.1.1.21, 1.1.1.139 | BCPNCO_10105 | -
L-Arabitol:NADP+ 1-oxidoreductase | NADP + L-Lyxitol <-> H+ + NADPH + beta-L-Arabinose | cytosol | 1.1.1.21, 1.1.1.139 | BCPNCO_10105 | -
L-Arabitol:NAD+ 1-oxidoreductase | NAD + L-Lyxitol <-> H+ + NADH + alpha-L-Arabinose | cytosol | 1.1.1.21, 1.1.1.139 | BCPNCO_10105 | -
L-Arabitol:NADP+ 1-oxidoreductase | NADP + L-Lyxitol <-> H+ + NADPH + alpha-L-Arabinose | cytosol | 1.1.1.21, 1.1.1.139 | BCPNCO_10105 | -
Propane-1,2-diol:NAD+ 1-oxidoreductase | NADP + (2S)-propane-1,2-diol <-> H+ + NADPH + L-Lactaldehyde | cytosol | 1.1.1.21, 1.1.1.139 | BCPNCO_10105 | -
Propane-1,2-diol:NAD+ 1-oxidoreductase | NADP + (R)-1,2-Propanediol <-> H+ + NADPH + D-Lactaldehyde | cytosol | 1.1.1.21, 1.1.1.139 | BCPNCO_10105 | -

Subsystem: D-arabinose degradation V